Carbon fixation in photosynthetic organisms - Elizabethkingia sp. JS20170427COW
KEGG pathway elt00710
Organism: Elizabethkingia sp. JS20170427COW (Prokaryotes > Bacteria > Bacteroidota > Elizabethkingia)
The steps and any description are KEGG's general ones. This genome's genes are matched to them by orthology.
Class: Metabolism > Energy metabolism

[CAM (Crassulacean acid metabolism), dark (module M00168, complete in this genome)]
1) Phosphoenolpyruvate + CO2 => Oxaloacetate. Orthophosphate + Oxaloacetate <=> H2O + Phosphoenolpyruvate + CO2 (R00345, EC 4.1.1.31). Catalysed by phosphoenolpyruvate carboxylase: FGE20_10920.
2) Oxaloacetate => (S)-Malate. (S)-Malate + NAD+ <=> Oxaloacetate + NADH + H+ (R00342, EC 1.1.1.37). Catalysed by malate dehydrogenase: FGE20_07895.

[Reductive pentose phosphate cycle (Calvin cycle) (module M00165, partly present)]
1) CO2 + D-Ribulose 1,5-bisphosphate => 3-Phospho-D-glycerate. Reaction R00024. No gene is listed for this step.
2) 3-Phospho-D-glycerate => 3-Phospho-D-glyceroyl phosphate. ATP + 3-Phospho-D-glycerate <=> ADP + 3-Phospho-D-glyceroyl phosphate (R01512, EC 2.7.2.3). Catalysed by phosphoglycerate kinase: FGE20_04970.
3) 3-Phospho-D-glyceroyl phosphate => D-Glyceraldehyde 3-phosphate. D-Glyceraldehyde 3-phosphate + Orthophosphate + NAD+ <=> 3-Phospho-D-glyceroyl phosphate + NADH + H+ (R01061, EC 1.2.1.12). Catalysed by glyceraldehyde 3-phosphate dehydrogenase (phosphorylating): FGE20_00710, gap (FGE20_03140).
4) D-Glyceraldehyde 3-phosphate <=> Glycerone phosphate (R01015, EC 5.3.1.1). Catalysed by triosephosphate isomerase (TIM): FGE20_09005.
5) D-Glyceraldehyde 3-phosphate + Glycerone phosphate => D-Fructose 1,6-bisphosphate. D-Fructose 1,6-bisphosphate <=> Glycerone phosphate + D-Glyceraldehyde 3-phosphate (R01068, EC 4.1.2.13). Catalysed by fructose-bisphosphate aldolase, class II: fbaA (FGE20_05195).
6) D-Fructose 1,6-bisphosphate => D-Fructose 6-phosphate. D-Fructose 1,6-bisphosphate + H2O <=> D-Fructose 6-phosphate + Orthophosphate (R00762, EC 3.1.3.11). Catalysed by fructose-1,6-bisphosphatase I: FGE20_07280.
7) D-Fructose 6-phosphate + D-Glyceraldehyde 3-phosphate <=> D-Erythrose 4-phosphate + D-Xylulose 5-phosphate (R01067, EC 2.2.1.1). Catalysed by transketolase: FGE20_01260, FGE20_01265.
8) D-Erythrose 4-phosphate + Glycerone phosphate => Sedoheptulose 1,7-bisphosphate. Sedoheptulose 1,7-bisphosphate <=> Glycerone phosphate + D-Erythrose 4-phosphate (R01829, EC 4.1.2.13). Catalysed by fructose-bisphosphate aldolase, class II: fbaA.
9) From the product of step 7: D-Erythrose 4-phosphate + D-Fructose 6-phosphate => Sedoheptulose 7-phosphate + D-Glyceraldehyde 3-phosphate. Sedoheptulose 7-phosphate + D-Glyceraldehyde 3-phosphate <=> D-Erythrose 4-phosphate + D-Fructose 6-phosphate (R08575, EC 2.2.1.2). Catalysed by transaldolase: fsa (FGE20_08555).
10) From the product of step 8: Sedoheptulose 1,7-bisphosphate => Sedoheptulose 7-phosphate. Reaction R01845. No gene is listed for this step.
11) Sedoheptulose 7-phosphate + D-Glyceraldehyde 3-phosphate <=> D-Ribose 5-phosphate + D-Xylulose 5-phosphate (R01641, EC 2.2.1.1). Catalysed by transketolase: FGE20_01260, FGE20_01265.
12) D-Ribose 5-phosphate <=> D-Ribulose 5-phosphate (R01056, EC 5.3.1.6). Catalysed by ribose 5-phosphate isomerase B: rpiB (FGE20_04975).
13) From the product of step 11: D-Xylulose 5-phosphate => D-Ribulose 5-phosphate. D-Ribulose 5-phosphate <=> D-Xylulose 5-phosphate (R01529, EC 5.1.3.1). Catalysed by ribulose-phosphate 3-epimerase: FGE20_09635.
14) D-Ribulose 5-phosphate => D-Ribulose 1,5-bisphosphate. Reaction R01523. No gene is listed for this step.

[Further reactions]
Oxaloacetate => Phosphoenolpyruvate. ATP + Oxaloacetate <=> ADP + Phosphoenolpyruvate + CO2 (R00341, EC 4.1.1.49). Catalysed by phosphoenolpyruvate carboxykinase (ATP): pckA (FGE20_03975).
(S)-Malate <=> Pyruvate + CO2. (S)-Malate + NADP+ <=> Pyruvate + CO2 + NADPH + H+ (R00216, EC 1.1.1.40). Catalysed by malate dehydrogenase (oxaloacetate-decarboxylating)(NADP+): FGE20_03070.

[Modules complete in this genome]
CAM (Crassulacean acid metabolism), dark (M00168)
